Metabolic pathways - Escherichia coli O139:H28 E24377A (ETEC) (part 9 of 11)
KEGG pathway ecw01100
Organism: Escherichia coli O139:H28 E24377A (ETEC) (Prokaryotes > Bacteria > Enterobacteria > Escherichia)
Projected from a reference pathway through KEGG orthologs, so not all of it need apply to this organism.

Further reactions
- 2-Dehydro-3-deoxy-D-gluconate <=> (4S)-4,6-Dihydroxy-2,5-dioxohexanoate. 2-Dehydro-3-deoxy-D-gluconate + NAD+ <=> (4S)-4,6-Dihydroxy-2,5-dioxohexanoate + NADH + H+ (R01542, EC 1.1.1.127). Catalysed by 2-dehydro-3-deoxy-D-gluconate 5-dehydrogenase: kduD (EcE24377A_3164).
- O-Phospho-L-serine <=> L-Cysteine. O-Phospho-L-serine + Hydrogen sulfide <=> L-Cysteine + Orthophosphate (R07274, EC 2.5.1.47). Catalysed by cysteine synthase: cysK.
- Thiamine <=> Thiamin monophosphate. ATP + Thiamine <=> ADP + Thiamin monophosphate (R02134, EC 2.7.1.89). Catalysed by thiamine kinase: thiK (EcE24377A_1228).
- Thymine <=> Thymidine. Thymidine + Orthophosphate <=> Thymine + 2-Deoxy-D-ribose 1-phosphate (R01570, EC 2.4.2.2, 2.4.2.4). Catalysed by thymidine phosphorylase: deoA (EcE24377A_4981); purine/pyrimidine-nucleoside phosphorylase: EcE24377A_0418.
- Thymidine <=> dTMP. ATP + Thymidine <=> ADP + dTMP (R01567, EC 2.7.1.21). Catalysed by thymidine kinase: tdk (EcE24377A_1387).
- dTTP <=> dTMP. dTTP + H2O <=> dTMP + Diphosphate (R11323, EC 3.6.1.9, 3.6.1.-). Catalysed by nucleoside triphosphate diphosphatase: EcE24377A_3085; nucleoside triphosphate pyrophosphatase: maf1.
- dTMP <=> Thymine. dTMP + H2O <=> Thymine + 2-Deoxy-D-ribose 1-phosphate (R12956, EC 3.2.2.10). Catalysed by pyrimidine/purine-5'-nucleotide nucleosidase: EcE24377A_3100.
- Thymidine <=> dTMP. dTMP + H2O <=> Thymidine + Orthophosphate (R01569, EC 3.1.3.5, 3.1.3.89, 3.1.3.-). Catalysed by 5'-nucleotidase: nagD; 5'/3'-nucleotidase: surE; 5'-deoxynucleotidase: yfbR; pyrimidine 5'-nucleotidase: yjjG; 5'-nucleotidase / UDP-sugar diphosphatase: ushA.
- 7,8-Diaminononanoate <=> 8-Amino-7-(carboxyamino)nonanoate. 7,8-Diaminononanoate + CO2 <=> 8-Amino-7-(carboxyamino)nonanoate (R12933, EC 6.3.3.3). Catalysed by dethiobiotin synthetase: bioD, EcE24377A_1799.
- 3-Hydroxypimeloyl-CoA <=> 3-Oxopimeloyl-CoA. 3-Hydroxypimeloyl-CoA + NAD+ <=> 3-Oxopimeloyl-CoA + NADH + H+ (R05305, EC 1.1.1.35). Catalysed by 3-hydroxyacyl-CoA dehydrogenase / enoyl-CoA hydratase / 3-hydroxybutyryl-CoA epimerase: fadJ; 3-hydroxyacyl-CoA dehydrogenase / enoyl-CoA hydratase / 3-hydroxybutyryl-CoA epimerase / enoyl-CoA isomerase: fadB.
- 3-Oxopimeloyl-CoA <=> Glutaryl-CoA. 3-Oxopimeloyl-CoA + CoA <=> Glutaryl-CoA + Acetyl-CoA (R05586, EC 2.3.1.16). Catalysed by acetyl-CoA acyltransferase: fadI, fadA.
- Biotin <=> Biotinyl-5'-AMP. ATP + Biotin <=> Diphosphate + Biotinyl-5'-AMP (R01074, EC 6.3.4.15). Catalysed by BirA family transcriptional regulator, biotin operon repressor / biotin---[acetyl-CoA-carboxylase] ligase: birA (EcE24377A_4512).
- Biotinyl-5'-AMP <=> Holo-[carboxylase]. Biotinyl-5'-AMP + Apo-[carboxylase] <=> AMP + Holo-[carboxylase] (R05145, EC 6.3.4.15). Catalysed by BirA family transcriptional regulator, biotin operon repressor / biotin---[acetyl-CoA-carboxylase] ligase: birA.
- Allantoate <=> (S)-Ureidoglycine. Allantoate + H2O <=> (S)-Ureidoglycine + Ammonia + CO2 (R02423, EC 3.5.3.9). Catalysed by allantoate deiminase: allC (EcE24377A_0554).
- (S)-Ureidoglycine <=> (S)-Ureidoglycolate. (S)-Ureidoglycine + H2O <=> (S)-Ureidoglycolate + Ammonia (R05554, EC 3.5.3.26). Catalysed by (S)-ureidoglycine aminohydrolase: EcE24377A_0553.
- (S)-Ureidoglycolate <=> Urea. (S)-Ureidoglycolate <=> Glyoxylate + Urea (R00776, EC 4.3.2.3). Catalysed by ureidoglycolate lyase: allA (EcE24377A_0542).
- HCO3- <=> CO2. HCO3- + H+ <=> CO2 + H2O (R10092, EC 4.2.1.1). Catalysed by carbonic anhydrase: can (EcE24377A_0128), cynT (EcE24377A_0364).
- (S)-Ureidoglycolate <=> Oxalureate. (S)-Ureidoglycolate + NAD+ <=> Oxalureate + NADH + H+ (R02935, EC 1.1.1.350). Catalysed by ureidoglycolate dehydrogenase (NAD+): allD (EcE24377A_0555).
- (S)-Ureidoglycolate <=> Oxalureate. (S)-Ureidoglycolate + NADP+ <=> Oxalureate + NADPH + H+ (R02936, EC 1.1.1.154). Catalysed by ureidoglycolate dehydrogenase (NAD+): allD.
- Starch <=> Dextrin. Starch <=> Dextrin + Maltose (R02112, EC 3.2.1.1). Catalysed by alpha-amylase: amyA (EcE24377A_2162), malS (EcE24377A_4068).
- Maltodextrin <=> Maltose. Maltodextrin + H2O <=> Maltose (R11262, EC 3.2.1.1). Catalysed by alpha-amylase: amyA, malS.
- Maltose <=> D-Glucose. Maltose + H2O <=> 2 D-Glucose (R00028, EC 3.2.1.20). Catalysed by alpha-glucosidase: malZ.
- Maltose <=> D-Glucose. Amylose + n D-Glucose <=> n Maltose (R05196, EC 2.4.1.25). Catalysed by 4-alpha-glucanotransferase: malQ.
- Tetrahydrobiopterin <=> 7,8-Dihydrobiopterin. Tetrahydrobiopterin + NADP+ <=> 7,8-Dihydrobiopterin + NADPH + H+ (R11765, EC 1.5.1.3). Catalysed by dihydrofolate reductase: folA.
- O-Acetyl-L-serine <=> S-Sulfo-L-cysteine. O-Acetyl-L-serine + Thiosulfate <=> S-Sulfo-L-cysteine + Acetate (R03132, EC 2.5.1.144). Catalysed by S-sulfo-L-cysteine synthase (O-acetyl-L-serine-dependent): cysM (EcE24377A_2707).
- Naringenin <=> Naringenin 7-O-beta-D-glucoside. Naringenin 7-O-beta-D-glucoside + H2O <=> Naringenin + beta-D-Glucose (R13081, EC 3.2.1.21). Catalysed by beta-glucosidase: bglX.
- N-Acetylneuraminate <=> N-Acetyl-D-mannosamine. N-Acetylneuraminate <=> N-Acetyl-D-mannosamine + Pyruvate (R01811, EC 4.1.3.3). Catalysed by N-acetylneuraminate lyase: nanA (EcE24377A_3707).
- Tyramine <=> 4-Hydroxyphenylacetaldehyde. Tyramine + H2O + Oxygen <=> 4-Hydroxyphenylacetaldehyde + Ammonia + Hydrogen peroxide (R02382, EC 1.4.3.21). Catalysed by primary-amine oxidase: tynA.
- 1,3-Diaminopropane <=> 3-Aminopropanal. 1,3-Diaminopropane + Oxygen + H2O <=> 3-Aminopropanal + Ammonia + Hydrogen peroxide (R03139, EC 1.4.3.21). Catalysed by primary-amine oxidase: tynA.
- (S)-4-Hydroxymandelonitrile <=> Dhurrin. Dhurrin + H2O <=> (S)-4-Hydroxymandelonitrile + beta-D-Glucose (R10035, EC 3.2.1.21). Catalysed by beta-glucosidase: bglX.
- 3-Dehydrosphinganine <=> Oxidized ceramide. 3-Dehydrosphinganine + Acyl-CoA <=> Oxidized ceramide + CoA (R13552, EC 2.3.1.-). Catalysed by bacterial ceramide synthase: EcE24377A_3441.
- Reduced FMN <=> FMN. Reduced FMN + NADP+ <=> FMN + NADPH + H+ (R05706, EC 1.5.1.38). Catalysed by FMN reductase: EcE24377A_1052.
- Reduced FMN <=> Prenylated FMNH2. Dimethylallyl phosphate + Reduced FMN <=> Prenylated FMNH2 + Orthophosphate (R11225, EC 2.5.1.129). Catalysed by flavin prenyltransferase: ubiX, kpdB.
- L-Ribulose 5-phosphate <=> L-Ribulose. ATP + L-Ribulose <=> ADP + L-Ribulose 5-phosphate (R02439, EC 2.7.1.16). Catalysed by L-ribulokinase: araB.
- S-(Hydroxymethyl)glutathione <=> S-Formylglutathione. S-(Hydroxymethyl)glutathione + NAD+ <=> S-Formylglutathione + NADH + H+ (R06983, EC 1.1.1.284). Catalysed by S-(hydroxymethyl)glutathione dehydrogenase / alcohol dehydrogenase: EcE24377A_0381.
- S-Formylglutathione <=> Formate. S-Formylglutathione + H2O <=> Formate + Glutathione (R00527, EC 3.1.2.12). Catalysed by S-formylglutathione hydrolase: fghA1 (EcE24377A_0380), fghA2 (EcE24377A_2450).
- Trimethylamine <=> Trimethylamine N-oxide. Trimethylamine + 2 Ferricytochrome c + H2O <=> Trimethylamine N-oxide + 2 Ferrocytochrome c + 2 H+ (R02560, EC 1.7.2.3). Catalysed by trimethylamine-N-oxide reductase (cytochrome c): torA (EcE24377A_1114); trimethylamine-N-oxide reductase (cytochrome c): torZ (EcE24377A_2103).
- Molybdoenzyme molybdenum cofactor <=> Guanylyl molybdenum cofactor. Molybdoenzyme molybdenum cofactor + GTP <=> Guanylyl molybdenum cofactor + Diphosphate (R11581, EC 2.7.7.77). Catalysed by molybdenum cofactor guanylyltransferase: mobA (EcE24377A_4374).
- Molybdoenzyme molybdenum cofactor <=> Cytidylyl molybdenum cofactor. Molybdoenzyme molybdenum cofactor + CTP <=> Cytidylyl molybdenum cofactor + Diphosphate (R11582, EC 2.7.7.76). Catalysed by molybdenum cofactor cytidylyltransferase: EcE24377A_3203.
- Ureidoacrylate <=> Aminoacrylate. Ureidoacrylate + H2O <=> Aminoacrylate + Carbamate (R09980, EC 3.5.1.110). Catalysed by ureidoacrylate peracid hydrolase: EcE24377A_1129.
- Dopamine <=> 3,4-Dihydroxyphenylacetaldehyde. Dopamine + H2O + Oxygen <=> 3,4-Dihydroxyphenylacetaldehyde + Ammonia + Hydrogen peroxide (R04300, EC 1.4.3.21). Catalysed by primary-amine oxidase: tynA.
- 5-Oxoproline <=> L-Glutamate. ATP + 5-Oxoproline + 2 H2O <=> ADP + Orthophosphate + L-Glutamate (R00251, EC 3.5.2.9). Catalysed by 5-oxoprolinase (ATP-hydrolysing) subunit A: EcE24377A_0738; 5-oxoprolinase (ATP-hydrolysing) subunit B: EcE24377A_0736; 5-oxoprolinase (ATP-hydrolysing) subunit C: EcE24377A_0737.
- Propanoate <=> Propanoyl-CoA. ATP + Propanoate + CoA <=> AMP + Diphosphate + Propanoyl-CoA (R00925, EC 6.2.1.1, 6.2.1.17). Catalysed by acetyl-CoA synthetase: acsA; propionyl-CoA synthetase: prpE (EcE24377A_0359).
- Propanoate <=> Propanoyl-CoA. Acetyl-CoA + Propanoate <=> Acetate + Propanoyl-CoA (R00928, EC 2.8.3.1). Catalysed by propionate CoA-transferase: EcE24377A_4768.
- Propanoate <=> Propanoyl phosphate. ATP + Propanoate <=> ADP + Propanoyl phosphate (R01353, EC 2.7.2.1, 2.7.2.15). Catalysed by acetate kinase: ackA; propionate kinase: tdcD (EcE24377A_3589).
- D-Galactosamine 6-phosphate <=> D-Tagatose 6-phosphate. D-Galactosamine 6-phosphate + H2O <=> D-Tagatose 6-phosphate + Ammonia (R08365, EC 3.5.99.-). Catalysed by D-galactosamine 6-phosphate deaminase/isomerase: EcE24377A_3618.
- D-Tagatose 6-phosphate <=> D-Tagatose 1,6-bisphosphate. D-Tagatose 6-phosphate + ATP <=> D-Tagatose 1,6-bisphosphate + ADP (R03236, EC 2.7.1.11). Catalysed by 6-phosphofructokinase 1: pfkA; 6-phosphofructokinase 2: pfkB.
- D-Tagatose 1,6-bisphosphate <=> D-Glyceraldehyde 3-phosphate. D-Tagatose 1,6-bisphosphate <=> Glycerone phosphate + D-Glyceraldehyde 3-phosphate (R01069, EC 4.1.2.40). Catalysed by tagatose 1,6-diphosphate aldolase GatY/KbaY: EcE24377A_2384, agaY (EcE24377A_3619); D-tagatose-1,6-bisphosphate aldolase subunit GatZ/KbaZ: EcE24377A_2383, EcE24377A_3612.
- D-Tagatose 6-phosphate <=> D-Tagatose 1,6-bisphosphate. CTP + D-Tagatose 6-phosphate <=> CDP + D-Tagatose 1,6-bisphosphate (R03237, EC 2.7.1.11). Catalysed by 6-phosphofructokinase 1: pfkA; 6-phosphofructokinase 2: pfkB.
- D-Tagatose 6-phosphate <=> D-Tagatose 1,6-bisphosphate. UTP + D-Tagatose 6-phosphate <=> UDP + D-Tagatose 1,6-bisphosphate (R03238, EC 2.7.1.11). Catalysed by 6-phosphofructokinase 1: pfkA; 6-phosphofructokinase 2: pfkB.
- D-Tagatose 6-phosphate <=> D-Tagatose 1,6-bisphosphate. ITP + D-Tagatose 6-phosphate <=> IDP + D-Tagatose 1,6-bisphosphate (R03239, EC 2.7.1.11). Catalysed by 6-phosphofructokinase 1: pfkA; 6-phosphofructokinase 2: pfkB.
- myo-Inositol 4-phosphate <=> myo-Inositol. myo-Inositol 4-phosphate + H2O <=> myo-Inositol + Orthophosphate (R01186, EC 3.1.3.25). Catalysed by myo-inositol-1(or 4)-monophosphatase: suhB.
- Glycerone <=> Glycerone phosphate. Phosphoenolpyruvate + Glycerone <=> Pyruvate + Glycerone phosphate (R01012, EC 2.7.1.121). Catalysed by phosphoenolpyruvate---glycerone phosphotransferase subunit DhaK: dhaK (EcE24377A_1346); phosphoenolpyruvate---glycerone phosphotransferase subunit DhaL: EcE24377A_1345; phosphoenolpyruvate---glycerone phosphotransferase subunit DhaM: dhaM (EcE24377A_1344).
- Glycerone <=> Glycerol. Glycerol + NAD+ <=> Glycerone + NADH + H+ (R01034, EC 1.1.1.6). Catalysed by glycerol dehydrogenase: gldA (EcE24377A_4485).
- 4-Aminobutyraldehyde <=> 4-Aminobutanoate. 4-Aminobutyraldehyde + NAD+ + H2O <=> 4-Aminobutanoate + NADH + H+ (R02549, EC 1.2.1.19). Catalysed by aminobutyraldehyde dehydrogenase: ydcW.
- N-Methylputrescine <=> 1-Methylpyrrolinium. N-Methylputrescine + Oxygen + H+ <=> 1-Methylpyrrolinium + Hydrogen peroxide + Ammonia (R04027, EC 1.4.3.21). Catalysed by primary-amine oxidase: tynA.
- Putrescine <=> N-Acetylputrescine. Acetyl-CoA + Putrescine <=> CoA + N-Acetylputrescine (R01154, EC 2.3.1.57). Catalysed by diamine N-acetyltransferase: speG (EcE24377A_1791).
- Putrescine <=> 4-Aminobutyraldehyde. Putrescine + 2-Oxoglutarate <=> 4-Aminobutyraldehyde + L-Glutamate (R01155, EC 2.6.1.82). Catalysed by putrescine aminotransferase: rocD.
- 3,4-Dihydroxymandelaldehyde <=> 3,4-Dihydroxyphenylethyleneglycol. 3,4-Dihydroxyphenylethyleneglycol + NAD+ <=> 3,4-Dihydroxymandelaldehyde + NADH + H+ (R04880, EC 1.1.1.1). Catalysed by S-(hydroxymethyl)glutathione dehydrogenase / alcohol dehydrogenase: EcE24377A_0381; acetaldehyde dehydrogenase / alcohol dehydrogenase: adhE; alcohol dehydrogenase, propanol-preferring: EcE24377A_1660; alcohol dehydrogenase: adhB (EcE24377A_4087).
- Creatinine <=> N-Methylhydantoin. Creatinine + H2O <=> N-Methylhydantoin + Ammonia (R02922, EC 3.5.4.21). Catalysed by cytosine/creatinine deaminase: codA.
- L-Glutamate 5-semialdehyde <=> L-Glutamate. L-Glutamate 5-semialdehyde + NAD+ + H2O <=> L-Glutamate + NADH + H+ (R00245, EC 1.2.1.88). Catalysed by RHH-type transcriptional regulator, proline utilization regulon repressor / proline dehydrogenase / delta 1-pyrroline-5-carboxylate dehydrogenase: putA.
- 3'-Phosphoadenylyl sulfate <=> Adenylyl sulfate. 3'-Phosphoadenylyl sulfate + H2O <=> Adenylyl sulfate + Orthophosphate (R00508, EC 3.1.3.7). Catalysed by 3'(2'), 5'-bisphosphate nucleotidase: cysQ (EcE24377A_4785).
- Galactitol <=> Galactitol 1-phosphate. Galactitol + Protein N(pi)-phospho-L-histidine <=> Galactitol 1-phosphate + Protein histidine (R05570, EC 2.7.1.200). Catalysed by galactitol PTS system EIIA component: gatA (EcE24377A_2382); galactitol PTS system EIIB component: gatB (EcE24377A_2381); galactitol PTS system EIIC component: gatC (EcE24377A_2380).
- Galactitol 1-phosphate <=> D-Tagatose 6-phosphate. Galactitol 1-phosphate + NAD+ <=> D-Tagatose 6-phosphate + NADH + H+ (R05571, EC 1.1.1.251). Catalysed by galactitol-1-phosphate 5-dehydrogenase: gatD (EcE24377A_2379).
- D-Galactose <=> D-Tagatose (R13545, EC 5.3.1.4). Catalysed by L-arabinose isomerase: araA.
- Lactose <=> alpha-D-Glucose + D-Galactose. Lactose + H2O <=> alpha-D-Glucose + D-Galactose (R01678, EC 3.2.1.23). Catalysed by beta-galactosidase: lacZ (EcE24377A_0368); evolved beta-galactosidase subunit alpha: ebgA (EcE24377A_3543); evolved beta-galactosidase subunit beta: ebgC (EcE24377A_3544).
- Raffinose <=> Sucrose. Raffinose + H2O <=> D-Galactose + Sucrose (R01103, EC 3.2.1.22). Catalysed by alpha-galactosidase: melA (EcE24377A_4673); alpha-galactosidase: rafA (EcE24377A_3380).
- Raffinose <=> Melibiose. Raffinose + H2O <=> Melibiose + D-Fructose (R02410, EC 3.2.1.26). Catalysed by beta-fructofuranosidase: EcE24377A_2649, rafD.
- Melibiose <=> D-Glucose. Melibiose + H2O <=> D-Galactose + D-Glucose (R01101, EC 3.2.1.22). Catalysed by alpha-galactosidase: melA; alpha-galactosidase: rafA.
- Stachyose <=> D-Gal alpha 1->6D-Gal alpha 1->6D-Glucose. Stachyose + H2O <=> D-Gal alpha 1->6D-Gal alpha 1->6D-Glucose + D-Fructose (R03635, EC 3.2.1.26). Catalysed by beta-fructofuranosidase: EcE24377A_2649, rafD.
- D-Gal alpha 1->6D-Gal alpha 1->6D-Glucose <=> D-Galactose. D-Gal alpha 1->6D-Gal alpha 1->6D-Glucose + H2O <=> D-Galactose + Melibiose (R05549, EC 3.2.1.22). Catalysed by alpha-galactosidase: melA; alpha-galactosidase: rafA.
- Raffinose <=> Stachyose. Stachyose + H2O <=> Raffinose + D-Galactose (R03634, EC 3.2.1.22). Catalysed by alpha-galactosidase: melA; alpha-galactosidase: rafA.
- sn-Glycerol 3-phosphate <=> Glycerone phosphate. sn-Glycerol 3-phosphate + NAD+ <=> Glycerone phosphate + NADH + H+ (R00842, EC 1.1.1.94). Catalysed by glycerol-3-phosphate dehydrogenase (NAD(P)+): EcE24377A_4112.
- sn-Glycerol 3-phosphate <=> Glycerone phosphate. sn-Glycerol 3-phosphate + NADP+ <=> Glycerone phosphate + NADPH + H+ (R00844, EC 1.1.1.94). Catalysed by glycerol-3-phosphate dehydrogenase (NAD(P)+): EcE24377A_4112.
- sn-Glycerol 3-phosphate <=> Glycerol. ATP + Glycerol <=> ADP + sn-Glycerol 3-phosphate (R00847, EC 2.7.1.30). Catalysed by glycerol kinase: glpK (EcE24377A_4460).
- sn-Glycerol 3-phosphate <=> Glycerone phosphate. sn-Glycerol 3-phosphate + FAD <=> Glycerone phosphate + FADH2 (R00848, EC 1.1.5.3). Catalysed by glycerol-3-phosphate dehydrogenase: glpA (EcE24377A_2539), glpD (EcE24377A_3902); glycerol-3-phosphate dehydrogenase subunit B: glpB (EcE24377A_2540); glycerol-3-phosphate dehydrogenase subunit C: glpC (EcE24377A_2541).
- sn-Glycerol 3-phosphate <=> 1-Acyl-sn-glycerol 3-phosphate. Acyl phosphate + sn-Glycerol 3-phosphate <=> 1-Acyl-sn-glycerol 3-phosphate + Orthophosphate (R12241, EC 2.3.1.275). Catalysed by acyl phosphate:glycerol-3-phosphate acyltransferase: EcE24377A_3522.
- 1-Organyl-2-lyso-sn-glycero-3-phosphocholine <=> 1-Radyl-2-acyl-sn-glycero-3-phosphocholine. 1-Radyl-2-acyl-sn-glycero-3-phosphocholine + H2O <=> 1-Organyl-2-lyso-sn-glycero-3-phosphocholine + Carboxylate (R07387, EC 3.1.1.4). Catalysed by phospholipase A1/A2: pldA.
- 1,2-Diacyl-sn-glycerol <=> Phosphatidate. ATP + 1,2-Diacyl-sn-glycerol <=> ADP + Phosphatidate (R02240, EC 2.7.1.107). Catalysed by diacylglycerol kinase (ATP): dgkA (EcE24377A_4595).
- N-Acetyl-D-glucosamine 6-phosphate <=> D-Glucosamine 6-phosphate. N-Acetyl-D-glucosamine 6-phosphate + H2O <=> D-Glucosamine 6-phosphate + Acetate (R02059, EC 3.5.1.25). Catalysed by N-acetylglucosamine-6-phosphate deacetylase: nagA1 (EcE24377A_0702).
- N-Acetyl-D-glucosamine 6-phosphate <=> N-Acetyl-D-mannosamine 6-phosphate (R02087, EC 5.1.3.9). Catalysed by N-acylglucosamine-6-phosphate 2-epimerase: EcE24377A_3705.
- N-Acetyl-D-glucosamine 6-phosphate <=> N-Acetylmuramic acid 6-phosphate. (R)-Lactate + N-Acetyl-D-glucosamine 6-phosphate <=> N-Acetylmuramic acid 6-phosphate + H2O (R08555, EC 4.2.1.126). Catalysed by N-acetylmuramic acid 6-phosphate etherase: murQ (EcE24377A_2714).
- Ethylene glycol <=> Glycolaldehyde. Ethylene glycol + NAD+ <=> Glycolaldehyde + NADH + H+ (R01781, EC 1.1.1.77). Catalysed by lactaldehyde reductase: fucO (EcE24377A_3104).
- Phytic acid <=> Inositol 1,2,3,5,6-pentakisphosphate. Phytic acid + H2O <=> Inositol 1,2,3,5,6-pentakisphosphate + Orthophosphate (R03372, EC 3.1.3.26). Catalysed by 4-phytase / acid phosphatase: appA.
- Lactosylceramide <=> Globotriaosylceramide. H2O + Globotriaosylceramide <=> D-Galactose + Lactosylceramide (R05961, EC 3.2.1.22). Catalysed by alpha-galactosidase: melA; alpha-galactosidase: rafA.
- 5-Dehydro-4-deoxy-D-glucuronate <=> (4S)-4,6-Dihydroxy-2,5-dioxohexanoate (R04383, EC 5.3.1.17). Catalysed by 4-deoxy-L-threo-5-hexosulose-uronate ketol-isomerase: EcE24377A_3165.
- Ethanolamine <=> Acetaldehyde. Ethanolamine <=> Acetaldehyde + Ammonia (R00749, EC 4.3.1.7). Catalysed by ethanolamine ammonia-lyase large subunit: eutB (EcE24377A_2727); ethanolamine ammonia-lyase small subunit: eutC (EcE24377A_2726); ethanolamine utilization protein EutA: eutA (EcE24377A_2728).
- CDP-diacylglycerol <=> Phosphatidylglycerophosphate. CDP-diacylglycerol + sn-Glycerol 3-phosphate <=> CMP + Phosphatidylglycerophosphate (R01801, EC 2.7.8.5). Catalysed by CDP-diacylglycerol---glycerol-3-phosphate 3-phosphatidyltransferase: pgsA (EcE24377A_2145).
- Phosphatidylglycerophosphate <=> Phosphatidylglycerol. Phosphatidylglycerophosphate + H2O <=> Phosphatidylglycerol + Orthophosphate (R02029, EC 3.1.3.27). Catalysed by phosphatidylglycerophosphatase A: pgpA (EcE24377A_0449); phosphatidylglycerophosphatase B: pgpB (EcE24377A_1480).
- Cardiolipin <=> Phosphatidylglycerol. 2 Phosphatidylglycerol <=> Cardiolipin + Glycerol (R07390, EC 2.7.8.-). Catalysed by cardiolipin synthase A/B: EcE24377A_0853, cls (EcE24377A_1397).
- Cardiolipin <=> Phosphatidylglycerol. Phosphatidylglycerol + Phosphatidylethanolamine <=> Cardiolipin + Ethanolamine (R11062, EC 2.7.8.-). Catalysed by cardiolipin synthase C: EcE24377A_1166.
- D-Glucose 6-phosphate <=> D-Glucose. ATP + D-Glucose <=> ADP + D-Glucose 6-phosphate (R00299, EC 2.7.1.2). Catalysed by glucokinase: glk.
- D-Glucose 6-phosphate <=> D-Fructose 6-phosphate (R00771, EC 5.3.1.9). Catalysed by glucose-6-phosphate isomerase: pgi.
- Lactosylceramide <=> Glucosylceramide. Lactosylceramide + H2O <=> Glucosylceramide + D-Galactose (R03355, EC 3.2.1.23). Catalysed by beta-galactosidase: lacZ.
- Glutathione <=> Cys-Gly. Glutathione + H2O <=> Cys-Gly + L-Glutamate (R00494, EC 3.4.19.13). Catalysed by gamma-glutamyltranspeptidase / glutathione hydrolase: ggt (EcE24377A_3924).
- Cys-Gly <=> Glycine + L-Cysteine. Cys-Gly + H2O <=> L-Cysteine + Glycine (R00899, EC 3.4.11.1, 3.4.11.2, 3.4.11.23, 3.4.13.-). Catalysed by leucyl aminopeptidase: pepA (EcE24377A_4832); aminopeptidase N: pepN (EcE24377A_1033); dipeptidase D: pepD (EcE24377A_0269); PepB aminopeptidase: pepB (EcE24377A_2807).
- Glutathione <=> (5-L-Glutamyl)-L-amino acid. Glutathione + L-Amino acid <=> Cys-Gly + (5-L-Glutamyl)-L-amino acid (R01262, EC 2.3.2.2). Catalysed by gamma-glutamyltranspeptidase / glutathione hydrolase: ggt.
- Glutathione <=> R-S-Glutathione. RX + Glutathione <=> Halide + R-S-Glutathione (R03522, EC 2.5.1.18). Catalysed by glutathione S-transferase: EcE24377A_0908, EcE24377A_1845, EcE24377A_2595.
- R-S-Glutathione <=> R-S-Cysteinylglycine. R-S-Glutathione + H2O <=> R-S-Cysteinylglycine + L-Glutamate (R03916, EC 2.3.2.2). Catalysed by gamma-glutamyltranspeptidase / glutathione hydrolase: ggt.
- R-S-Cysteinylglycine <=> S-Substituted L-cysteine. R-S-Cysteinylglycine + H2O <=> S-Substituted L-cysteine + Glycine (R04951, EC 3.4.11.1, 3.4.11.2, 3.4.11.23, 3.4.13.-). Catalysed by leucyl aminopeptidase: pepA; aminopeptidase N: pepN; dipeptidase D: pepD; PepB aminopeptidase: pepB.
- Glutathione disulfide <=> Glutathione. 2 Glutathione + NADP+ <=> Glutathione disulfide + NADPH + H+ (R00115, EC 1.8.1.7). Catalysed by glutathione reductase (NADPH): gor (EcE24377A_3982).
- Glutathione <=> 5-Oxoproline + Cys-Gly. Glutathione <=> Cys-Gly + 5-Oxoproline (R11861, EC 4.3.2.7). Catalysed by glutathione-specific gamma-glutamylcyclotransferase: EcE24377A_1368.
- Glutathione disulfide <=> Glutathione. Hydrogen peroxide + 2 Glutathione <=> Glutathione disulfide + 2 H2O (R00274, EC 1.11.1.9). Catalysed by glutathione peroxidase: btuE (EcE24377A_1929).
- L-Fucose <=> L-Fuculose (R03163, EC 5.3.1.25, 5.3.1.3). Catalysed by L-fucose/D-arabinose isomerase: fucI (EcE24377A_3107).
- L-Fuculose <=> L-Fuculose 1-phosphate. ATP + L-Fuculose <=> ADP + L-Fuculose 1-phosphate (R03241, EC 2.7.1.51). Catalysed by L-fuculokinase: fucK (EcE24377A_3108).
- L-Fuculose 1-phosphate <=> Glycerone phosphate. L-Fuculose 1-phosphate <=> Glycerone phosphate + (S)-Lactaldehyde (R02262, EC 4.1.2.17). Catalysed by L-fuculose-phosphate aldolase: fucA.
- Pyridoxal <=> Pyridoxal phosphate. Pyridoxal phosphate + H2O <=> Pyridoxal + Orthophosphate (R00173, EC 3.1.3.74). Catalysed by pyridoxal phosphatase: ybhA (EcE24377A_0793); sugar-phosphatase / pyridoxal phosphatase: EcE24377A_4347.
- (R)-Malate <=> Pyruvate. (R)-Malate + NAD+ <=> Pyruvate + CO2 + NADH + H+ (R00215, EC 1.1.1.83). Catalysed by tartrate dehydrogenase/decarboxylase / D-malate dehydrogenase: ttuC (EcE24377A_2026).
- (R,R)-Tartaric acid <=> Oxaloacetate. (R,R)-Tartaric acid <=> Oxaloacetate + H2O (R00339, EC 4.2.1.32). Catalysed by L(+)-tartrate dehydratase alpha subunit: ddtA (EcE24377A_3525); L(+)-tartrate dehydratase beta subunit: ttdB (EcE24377A_3526).
- 4-Hydroxy-2-oxoglutarate <=> Glyoxylate. 4-Hydroxy-2-oxoglutarate <=> Pyruvate + Glyoxylate (R00470, EC 4.1.3.42). Catalysed by 2-dehydro-3-deoxyphosphogluconate aldolase / (4S)-4-hydroxy-2-oxoglutarate aldolase: eda.
- L-Asparagine <=> L-Aspartate. ATP + L-Aspartate + Ammonia <=> AMP + Diphosphate + L-Asparagine (R00483, EC 6.3.1.1). Catalysed by aspartate--ammonia ligase: asnA (EcE24377A_4260).
- L-Asparagine <=> L-Aspartate. L-Asparagine + H2O <=> L-Aspartate + Ammonia (R00485, EC 3.5.1.1). Catalysed by L-asparaginase: ansA (EcE24377A_1991), ansB (EcE24377A_3301); L-asparaginase / beta-aspartyl-peptidase: EcE24377A_0899.
- L-Asparagine <=> L-Aspartate. ATP + L-Aspartate + L-Glutamine + H2O <=> AMP + Diphosphate + L-Asparagine + L-Glutamate (R00578, EC 6.3.5.4). Catalysed by asparagine synthase (glutamine-hydrolysing): asnB (EcE24377A_0699).
- ITP <=> IDP. ITP + H2O <=> IDP + Orthophosphate (R00719, EC 3.6.1.73). Catalysed by inosine/xanthosine triphosphatase: EcE24377A_4993.
- ITP <=> IMP. ITP + H2O <=> IMP + Diphosphate (R00720, EC 3.6.1.66). Catalysed by XTP/dITP diphosphohydrolase: rdgB; nucleoside triphosphate diphosphatase: EcE24377A_3085.
- ITP <=> IDP. ATP + IDP <=> ADP + ITP (R00722, EC 2.7.4.6). Catalysed by nucleoside-diphosphate kinase: ndk.
- Ethanol <=> Acetaldehyde. Ethanol + NADP+ <=> Acetaldehyde + NADPH + H+ (R00746, EC 1.1.1.2). Catalysed by alcohol/geraniol dehydrogenase (NADP+): EcE24377A_4837; alcohol dehydrogenase (NADP+): EcE24377A_0349.
- Ethanol <=> Acetaldehyde. Ethanol + NAD+ <=> Acetaldehyde + NADH + H+ (R00754, EC 1.1.1.1). Catalysed by S-(hydroxymethyl)glutathione dehydrogenase / alcohol dehydrogenase: EcE24377A_0381; alcohol dehydrogenase: eutG (EcE24377A_2730); acetaldehyde dehydrogenase / alcohol dehydrogenase: adhE; alcohol dehydrogenase, propanol-preferring: EcE24377A_1660; alcohol dehydrogenase: adhB.
- D-Sorbitol <=> D-Fructose. D-Sorbitol + NAD+ <=> D-Fructose + NADH + H+ (R00875, EC 1.1.1.14). Catalysed by L-iditol 2-dehydrogenase: gutB.
- D-Ribose <=> D-Ribose 5-phosphate. ATP + D-Ribose <=> ADP + D-Ribose 5-phosphate (R01051, EC 2.7.1.15). Catalysed by ribokinase: rbsK (EcE24377A_4268).
- ADP-ribose <=> D-Ribose 5-phosphate. ADP-ribose + H2O <=> AMP + D-Ribose 5-phosphate (R01054, EC 3.6.1.13, 3.6.1.-). Catalysed by ADP-ribose diphosphatase: EcE24377A_3498; ADP compounds hydrolase: nudE (EcE24377A_3868).
- Butanal <=> Butanoyl-CoA. Butanal + CoA + NAD+ <=> Butanoyl-CoA + NADH + H+ (R01172, EC 1.2.1.10). Catalysed by acetaldehyde dehydrogenase / alcohol dehydrogenase: adhE; acetaldehyde dehydrogenase: mhpF.
- 2-Oxosuccinamate <=> Oxaloacetate. 2-Oxosuccinamate + H2O <=> Oxaloacetate + Ammonia (R00348, EC 3.5.1.3). Catalysed by omega-amidase: EcE24377A_0251.
- Phenyllactate <=> Phenylpyruvate. Phenyllactate + NAD+ <=> Phenylpyruvate + NADH + H+ (R01370, EC 1.1.1.237). Catalysed by hydroxycarboxylate dehydrogenase B: EcE24377A_0869.
- Phenyllactate <=> Phenylpyruvate. Phenyllactate + NADP+ <=> Phenylpyruvate + NADPH + H+ (R01371, EC 1.1.1.237). Catalysed by hydroxycarboxylate dehydrogenase B: EcE24377A_0869.
- Acyl-[acyl-carrier protein] <=> trans-2,3-Dehydroacyl-[acyl-carrier protein]. Acyl-[acyl-carrier protein] + NADP+ <=> trans-2,3-Dehydroacyl-[acyl-carrier protein] + NADPH + H+ (R01404, EC 1.3.1.10). Catalysed by enoyl-[acyl-carrier protein] reductase I: fabI.
- 5-Methylcytosine <=> Thymine. 5-Methylcytosine + H2O <=> Thymine + Ammonia (R01411, EC 3.5.4.1). Catalysed by cytosine/creatinine deaminase: codA.
- D-Xylose <=> D-Xylulose (R01432, EC 5.3.1.5). Catalysed by xylose isomerase: xylA.
- Cob(I)alamin <=> Cobamide coenzyme. ATP + Cob(I)alamin <=> Triphosphate + Cobamide coenzyme (R01492, EC 2.5.1.154, 2.5.1.17). Catalysed by ethanolamine utilization cobalamin adenosyltransferase: eutT (EcE24377A_2736); cob(I)alamin adenosyltransferase: btuR.
- Deoxycytidine <=> dCMP. dCMP + H2O <=> Deoxycytidine + Orthophosphate (R01664, EC 3.1.3.5, 3.1.3.89, 3.1.3.-). Catalysed by 5'-nucleotidase: nagD; 5'/3'-nucleotidase: surE; 5'-deoxynucleotidase: yfbR; pyrimidine 5'-nucleotidase: yjjG; 5'-nucleotidase / UDP-sugar diphosphatase: ushA.
- Butanoic acid <=> Butanoyl-CoA. Butanoyl-CoA + Acetate <=> Butanoic acid + Acetyl-CoA (R01179, EC 2.8.3.8). Catalysed by acetate CoA-transferase: EcE24377A_1910.
- Pyridoxal <=> Pyridoxine. Pyridoxine + NADP+ <=> Pyridoxal + NADPH + H+ (R01708, EC 1.1.1.65). Catalysed by pyridoxine 4-dehydrogenase: EcE24377A_1587.
- Pyridoxal <=> Pyridoxamine. Pyridoxamine + H2O + Oxygen <=> Pyridoxal + Ammonia + Hydrogen peroxide (R01710, EC 1.4.3.5). Catalysed by pyridoxamine 5'-phosphate oxidase: pdxH.
- Pyridoxal <=> Pyridoxine. Pyridoxine + Oxygen <=> Pyridoxal + Hydrogen peroxide (R01711, EC 1.4.3.5). Catalysed by pyridoxamine 5'-phosphate oxidase: pdxH.
- (R)-S-Lactoylglutathione <=> (R)-Lactate. (R)-S-Lactoylglutathione + H2O <=> Glutathione + (R)-Lactate (R01736, EC 3.1.2.6). Catalysed by hydroxyacylglutathione hydrolase: gloB (EcE24377A_0217), EcE24377A_1026.
- 2-Keto-D-gluconic acid <=> D-Gluconic acid. D-Gluconic acid + NADP+ <=> 2-Keto-D-gluconic acid + NADPH + H+ (R01739, EC 1.1.1.215). Catalysed by glyoxylate/hydroxypyruvate/2-ketogluconate reductase: tkrA.
